AGORA2 Cronobacter sakazakii 2151: Reactions with no subsystem
Organism: Cronobacter sakazakii 2151
31 reactions and 17 genes.

reaction | equation | compartment | EC | gene rule | PMID
ATPS4pp: ATP synthase (four protons for one ATP), periplasmatic | ADP [cytosol] + 4 proton [periplasm] + hydrogenphosphate [cytosol] -> ATP [cytosol] + Water [cytosol] + 3 proton [cytosol] | several | - | - | -
CYTBDpp: cytochrome oxidase bd (ubiquinol-8: 2 protons), periplasmatic | 2 proton [cytosol] + 0.5 O2 [cytosol] + Ubiquinol-8 [cytosol] -> Water [cytosol] + 2 proton [periplasm] + Ubiquinone-8 [cytosol] | several | - | - | -
FDH2pp: formate dehydrogenase (quinone-8: 2 protons), periplasmatic | Formate [cytosol] + 3 proton [cytosol] + Ubiquinone-8 [cytosol] -> Carbon dioxide [cytosol] + 2 proton [periplasm] + Ubiquinol-8 [cytosol] | several | - | - | -
FDMO: FMNH2-dependent monooxygenase | Reduced FMN + Isethionic acid + O2 -> FMN + glycolaldehyde + Water + proton + Sulfite | cytosol | 1.14.14.5 | UOI_RS0109295 or WP_007782581.1 | -
FDMO2: FMNH2-dependent monooxygenase (methanesulfonate) | Reduced FMN + methanesulfonate + O2 -> formaldehyde + FMN + Water + proton + Sulfite | cytosol | 1.14.14.34, 1.14.14.5, 1.14.14. | WP_007782581.1 or UOI_RS0109295 | -
FDMO3: FMNH2-dependent monooxygenase (ethanesulfonate) | ethanesulfonate + Reduced FMN + O2 -> Acetaldehyde + FMN + Water + proton + Sulfite | cytosol | - | WP_007782581.1 or UOI_RS0109295 | -
FDMO4: FMNH2-dependent monooxygenase (butanesulfonate) | butanesulfonate + Reduced FMN + O2 -> Butanal + FMN + Water + proton + Sulfite | cytosol | 1.14.14.5 | UOI_RS0109295 or WP_007782581.1 | -
FDMO5: FMN-dependent monooxygenase (hexanesulfonate) | Reduced FMN + hexanesulfonate + O2 -> FMN + Water + proton + hexanal + Sulfite | cytosol | - | WP_007782581.1 or UOI_RS0109295 | -
FDMO6: FMNH2-dependent monooxygenase (sulfoacetate) | Reduced FMN + O2 + sulfoacetate -> FMN + glyoxylate + Water + proton + Sulfite | cytosol | - | UOI_RS0109295 or WP_007782581.1 | -
FE2DH: Fe2 NAD oxidoreductase | 2 Fe2+ + proton + Nicotinamide adenine dinucleotide <-> 2 Fe3+ + Nicotinamide adenine dinucleotide - reduced | cytosol | - | UOI_RS0108720 | -
bio1 | 0.0030965 10-Formyltetrahydrofolate + 0.0030965 2-Demethylmenaquinone 8 + 0.0030965 5-Methyltetrahydrofolate + 0.0030965 acyl carrier protein + 0.025011 Peptidoglycan polymer (n subunits) + 0.0030965 Adenosylcobalamin + 0.42793 L-alanine + 0.0030965 S-Adenosyl-L-methionine + 0.2467 L-arginine + 0.20083 L-asparagine + 0.20083 L-aspartate + 40.1102 ATP + 0.0030965 calcium(2+) + 0.0030965 Chloride + 0.010648 cardiolipin (tetraoctadecanoyl, n-C18:0) + 0.010648 cardiolipin (14-methyl-hexadecanoyl, anteiso-C17) + 0.010648 cardiolipin (15-methyl-hexadecanoyl, iso-C17) + 0.0030965 Coenzyme A + 0.0030965 Co2+ + 0.025011 core oligosaccharide lipid A + 0.084104 CTP + 0.0030965 Cu2+ + 0.076147 L-cysteine + 0.013777 dATP + 0.018262 dCTP + 0.018262 dGTP + DNA replication + 0.02504 dTDP-L-rhamnose + 0.013777 dTTP + 0.0030965 Flavin adenine dinucleotide oxidized + 0.0030965 Fe2+ + 0.0030965 Fe3+ + 0.21909 L-glutamine + 0.21909 L-glutamate + 0.50987 Glycine + 0.0030965 Reduced glutathione + 0.13541 GTP + 35.5403 Water + 0.079264 L-histidine + 0.2418 L-isoleucine + 0.0030965 potassium + 0.02504 KDO(2)-lipid IV(A) with laurate + 0.37539 L-leucine + 0.28544 L-lysine + 0.1278 L-methionine + 0.0030965 magnesium + 0.0030965 Mn2+ + 0.0030965 Menaquinone 8 + 0.0030965 Nicotinamide adenine dinucleotide + 0.0030965 Nicotinamide adenine dinucleotide phosphate + 0.010648 phosphatidylethanolamine (dioctadecanoyl, n-C18:0) + 0.010648 Phosphatidylethanolamine (14-methyl-hexadecanoyl, anteiso-C17) + 0.010648 Phosphatidylethanolamine (15-methyl-hexadecanoyl, iso-C17) + 0.010648 Phosphatidylglycerol (dioctadecanoyl, n-C18:0) + 0.010648 Phosphatidylglycerol (14-methyl-hexadecanoyl, anteiso-C17) + 0.010648 Phosphatidylglycerol (15-methyl-hexadecanoyl, iso-C17) + 0.15452 L-phenylalanine + 0.0030965 Protoheme + 0.18435 L-proline + Protein biosynthesis + 0.0030965 Putrescine + 0.0030965 Pyridoxal 5-phosphate + 0.0030965 Ubiquinone-8 + 0.0030965 Riboflavin + RNA transcription + 0.17946 L-serine + 0.0030965 Siroheme + 0.0030965 sulfate + 0.0030965 Spermidine + 0.0030965 5,6,7,8-Tetrahydrofolate + 0.0030965 Thiamine diphosphate + 0.21107 L-threonine + 0.047202 L-tryptophan + 0.12068 L-tyrosine + 0.025011 Undecaprenyl diphosphate + 0.090832 UTP + 0.35223 L-valine + 0.0030965 Zinc -> 0.025011 Peptidoglycan polymer (n-1 subunits) + 40 ADP + 0.0030965 apoprotein + Produced biomass + 0.0030965 Cobinamide + 0.0030965 5,6-Dimethylbenzimidazole + 40 proton + 39.9969 hydrogenphosphate + 0.4846 Diphosphate | cytosol | - | - | -
FLVRx: flavin reductase (NAD) | proton + Nicotinamide adenine dinucleotide - reduced + Riboflavin -> Nicotinamide adenine dinucleotide + Reduced riboflavin | cytosol | 1.5.1.36, 1.5.1.41 | UOI_RS0107675 | -
FRDO: frdo | Reduced ferredoxin + Nicotinamide adenine dinucleotide phosphate -> Oxidized ferredoxin + proton + Nicotinamide adenine dinucleotide phosphate - reduced | cytosol | 1.18.1.2 | UOI_RS0102950 or WP_004386332.1 | -
HYD1pp: hydrogenase (ubiquinone-8: 2 protons), periplasmatic | Hydrogen [cytosol] + 2 proton [cytosol] + Ubiquinone-8 [cytosol] -> 2 proton [periplasm] + Ubiquinol-8 [cytosol] | several | - | - | -
NADH5: NADH dehydrogenase (ubiquinone-8 ) | proton + Nicotinamide adenine dinucleotide - reduced + Ubiquinone-8 -> Nicotinamide adenine dinucleotide + Ubiquinol-8 | cytosol | 1.6.5.3 | WP_012125069.1 or UOI_RS0109935 | -
NADH6pp: NADH dehydrogenase (ubiquinone-8 & 3.5 protons), periplasmatic | 4.5 proton [cytosol] + Nicotinamide adenine dinucleotide - reduced [cytosol] + Ubiquinone-8 [cytosol] -> 3.5 proton [periplasm] + Nicotinamide adenine dinucleotide [cytosol] + Ubiquinol-8 [cytosol] | several | - | - | -
NO3R1pp: Nitrate reductase (Ubiquinol-8), periplasmatic | 2 proton [cytosol] + Nitrate [cytosol] + Ubiquinol-8 [cytosol] -> Water [cytosol] + 2 proton [periplasm] + Nitrite [cytosol] + Ubiquinone-8 [cytosol] | several | - | - | -
NTRIR2x: nitrite Reductase (NADH) | 5 proton + 3 Nicotinamide adenine dinucleotide - reduced + Nitrite -> 2 Water + 3 Nicotinamide adenine dinucleotide + Ammonium | cytosol | 1.7.1.15 | 1159489.3.169_52.peg or 1159489.3.2643_49.peg | -
NTRIR2y: Nitrite reductase (NADP) | 5 proton + 3 Nicotinamide adenine dinucleotide phosphate - reduced + Nitrite -> 2 Water + 3 Nicotinamide adenine dinucleotide phosphate + Ammonium | cytosol | 1.7.1.4 | 1159489.3.169_52.peg or 1159489.3.2643_49.peg | -
SNG3PQOR: sn-glycerol 3-phosphate:quinone oxidoreductase | Glycerol 3-phosphate + Chinone <-> Dihydroxyacetone phosphate + Hydroquinone | cytosol | - | glpD | -
CYOmqpp: Cytochrome oxidase, proton pump (Menaquinol), periplasmatic | 4 proton [cytosol] + Menaquinol 8 [cytosol] + 0.5 O2 [cytosol] -> Water [cytosol] + 4 proton [periplasm] + Menaquinone 8 [cytosol] | several | - | - | -
NADH10: NADH dehydrogenase (menaquinone-8 & 0 protons) | proton + Menaquinone 8 + Nicotinamide adenine dinucleotide - reduced -> Menaquinol 8 + Nicotinamide adenine dinucleotide | cytosol | 1.6.5.3 | WP_012125069.1 or UOI_RS0109935 | -
CYTBD2pp: cytochrome oxidase bd (menaquinol-8: 2 protons), periplasmatic | 2 proton [cytosol] + Menaquinol 8 [cytosol] + 0.5 O2 [cytosol] -> Water [cytosol] + 2 proton [periplasm] + Menaquinone 8 [cytosol] | several | - | - | -
DMSOR1: Dimethyl sulfoxide reductase (Menaquinol 8) | Dimethyl sulfoxide + Menaquinol 8 -> Dimethyl sulfide + Water + Menaquinone 8 | cytosol | 1.8.5.3 | (UOI_RS0111590 or UOI_RS0112230) and (UOI_RS0111585 or UOI_RS0112225) and (UOI_RS0112235 or UOI_RS0111595) | -
DMSORmqpp: Dimethyl sulfoxide reductase (Menaquinol), periplasmatic | Dimethyl sulfoxide [periplasm] + Menaquinol 8 [cytosol] -> Dimethyl sulfide [periplasm] + Water [periplasm] + Menaquinone 8 [cytosol] | several | - | - | -
NO3R2pp: Nitrate reductase (Menaquinol-8), periplasmatic | 2 proton [cytosol] + Menaquinol 8 [cytosol] + Nitrate [cytosol] -> Water [cytosol] + 2 proton [periplasm] + Menaquinone 8 [cytosol] + Nitrite [cytosol] | several | - | - | -
TMAOR1: Trimethylamine N-oxide reductase (menaquinol 8) | proton + Menaquinol 8 + Trimethylamine N-oxide -> Water + Menaquinone 8 + trimethylamine | cytosol | 1.6.6.9 | (UOI_RS0112235 or UOI_RS0111595) and (UOI_RS0111585 or UOI_RS0112225) and (UOI_RS0112230 or UOI_RS0111590) | -
DMSOR2: Dimethyl sulfoxide reductase (Demethylmenaquinol 8) | 2-Demethylmenaquinol 8 + Dimethyl sulfoxide -> 2-Demethylmenaquinone 8 + Dimethyl sulfide + Water | cytosol | 1.8.5.3 | (UOI_RS0112225 or UOI_RS0111585) and (UOI_RS0111590 or UOI_RS0112230) and (UOI_RS0111595 or UOI_RS0112235) | -
NADH9: NADH dehydrogenase (demethylmenaquinone-8 & 0 protons) | 2-Demethylmenaquinone 8 + proton + Nicotinamide adenine dinucleotide - reduced -> 2-Demethylmenaquinol 8 + Nicotinamide adenine dinucleotide | cytosol | 1.6.5.3 | WP_012125069.1 or UOI_RS0109935 | -
DMSORdmqpp: Dimethyl sulfoxide reductase (2-demethylmenaquinone), periplasmatic | 2-Demethylmenaquinol 8 [cytosol] + Dimethyl sulfoxide [periplasm] -> 2-Demethylmenaquinone 8 [cytosol] + Dimethyl sulfide [periplasm] + Water [periplasm] | several | - | - | -
TMAOR2: Trimethylamine N-oxide reductase (demethylmenaquinol 8) | 2-Demethylmenaquinol 8 + proton + Trimethylamine N-oxide -> 2-Demethylmenaquinone 8 + Water + trimethylamine | cytosol | 1.6.6.9 | (UOI_RS0112235 or UOI_RS0111595) and (UOI_RS0112225 or UOI_RS0111585) and (UOI_RS0111590 or UOI_RS0112230) | -